A KEGG organism pathway
Organism: Mycoplasma capricolum subsp. capripneumoniae F38 (Prokaryotes > Bacteria > Mycoplasmatota > Mycoplasma)
Genes are placed on KEGG's reference pathway by orthology. The organism may not use every step.

[Reaction sequence 1]
(1) Glycerone phosphate <=> D-Glyceraldehyde 3-phosphate. D-Glyceraldehyde 3-phosphate <=> Glycerone phosphate (R01015, EC 5.3.1.1). Catalysed by triosephosphate isomerase (TIM): tpiA (MCCPF38_00877).
(2) D-Glyceraldehyde 3-phosphate <=> 3-Phospho-D-glyceroyl phosphate. D-Glyceraldehyde 3-phosphate + Orthophosphate + NAD+ <=> 3-Phospho-D-glyceroyl phosphate + NADH + H+ (R01061, EC 1.2.1.12). Catalysed by glyceraldehyde 3-phosphate dehydrogenase (phosphorylating): gap (MCCPF38_00740).
(3) 3-Phospho-D-glyceroyl phosphate <=> 3-Phospho-D-glycerate. ATP + 3-Phospho-D-glycerate <=> ADP + 3-Phospho-D-glyceroyl phosphate (R01512, EC 2.7.2.3). Catalysed by phosphoglycerate kinase: pgk (MCCPF38_00739).
(4) 3-Phospho-D-glycerate <=> 2-Phospho-D-glycerate. 2-Phospho-D-glycerate <=> 3-Phospho-D-glycerate (R01518, EC 5.4.2.12). Catalysed by 2,3-bisphosphoglycerate-independent phosphoglycerate mutase: gpmI (MCCPF38_00880).
(5) 2-Phospho-D-glycerate <=> Phosphoenolpyruvate. 2-Phospho-D-glycerate <=> Phosphoenolpyruvate + H2O (R00658, EC 4.2.1.11). Catalysed by enolase 1/2/3: eno (MCCPF38_00270).
(6) Phosphoenolpyruvate => Pyruvate. ATP + Pyruvate <=> ADP + Phosphoenolpyruvate (R00200, EC 2.7.1.40). Catalysed by pyruvate kinase: pykF (MCCPF38_00278).

[Reaction sequence 2 (genes listed for only part of it)]
(1) D-Fructose 6-phosphate + D-Glyceraldehyde 3-phosphate <=> D-Erythrose 4-phosphate + D-Xylulose 5-phosphate (R01067, EC 2.2.1.1). Catalysed by transketolase: tkt (MCCPF38_00696).
(2) D-Erythrose 4-phosphate + D-Fructose 6-phosphate <=> Sedoheptulose 7-phosphate + D-Glyceraldehyde 3-phosphate. Reaction R08575. No gene is listed for this step.
(3) Sedoheptulose 7-phosphate + D-Glyceraldehyde 3-phosphate <=> D-Ribose 5-phosphate + D-Xylulose 5-phosphate (R01641, EC 2.2.1.1). Catalysed by transketolase: tkt.
(4) D-Xylulose 5-phosphate <=> D-Ribulose 5-phosphate. D-Ribulose 5-phosphate <=> D-Xylulose 5-phosphate (R01529, EC 5.1.3.1). Catalysed by ribulose-phosphate 3-epimerase: rpe (MCCPF38_00326), alsE (MCCPF38_00671).
(5) D-Ribulose 5-phosphate <=> D-Ribose 5-phosphate. D-Ribose 5-phosphate <=> D-Ribulose 5-phosphate (R01056, EC 5.3.1.6). Catalysed by ribose 5-phosphate isomerase B: rpiB (MCCPF38_00096).

[Reaction sequence 3 (genes listed for only part of it)]
(1) D-Ribulose 5-phosphate + Formaldehyde <=> D-arabino-Hex-3-ulose 6-phosphate. Reaction R05338. No gene is listed for this step.
(2) D-arabino-Hex-3-ulose 6-phosphate <=> D-Fructose 6-phosphate. Reaction R05339. No gene is listed for this step.
(3) D-Fructose 6-phosphate <=> D-Fructose 1,6-bisphosphate. ATP + D-Fructose 6-phosphate <=> ADP + D-Fructose 1,6-bisphosphate (R00756, EC 2.7.1.11). Catalysed by 6-phosphofructokinase 1: pfkA (MCCPF38_00277).
(4) D-Fructose 1,6-bisphosphate <=> D-Glyceraldehyde 3-phosphate. D-Fructose 1,6-bisphosphate <=> Glycerone phosphate + D-Glyceraldehyde 3-phosphate (R01068, EC 4.1.2.13). Catalysed by fructose-bisphosphate aldolase, class II: fba (MCCPF38_00164).

[Further reactions]
N-Succinyl-LL-2,6-diaminoheptanedioate => LL-2,6-Diaminoheptanedioate. N-Succinyl-LL-2,6-diaminoheptanedioate + H2O <=> Succinate + LL-2,6-Diaminoheptanedioate (R02734, EC 3.5.1.18). Catalysed by succinyl-diaminopimelate desuccinylase: MCCPF38_00511.
L-Cystathionine => L-Homocysteine. L-Cystathionine + H2O <=> L-Homocysteine + Ammonia + Pyruvate (R01286, EC 4.4.1.13). Catalysed by cysteine-S-conjugate beta-lyase: patB (MCCPF38_00856).
L-Threonine => 2-Oxobutanoate. L-Threonine <=> 2-Oxobutanoate + Ammonia (R00996, EC 4.3.1.19). Catalysed by threonine dehydratase: ilvA (MCCPF38_00152).
L-Methionine => S-Adenosyl-L-methionine. Orthophosphate + Diphosphate + S-Adenosyl-L-methionine <=> ATP + L-Methionine + H2O (R00177, EC 2.5.1.6). Catalysed by S-adenosylmethionine synthetase: metK (MCCPF38_00570).
S-Adenosyl-L-homocysteine => S-Ribosyl-L-homocysteine. S-Adenosyl-L-homocysteine + H2O <=> S-Ribosyl-L-homocysteine + Adenine (R00194, EC 3.2.2.9). Catalysed by adenosylhomocysteine nucleosidase: mtnN (MCCPF38_00626).
Carbamoyl phosphate + L-Ornithine => L-Citrulline. Carbamoyl phosphate + L-Ornithine <=> Orthophosphate + L-Citrulline (R01398, EC 2.1.3.3). Catalysed by ornithine carbamoyltransferase: argF_1 (MCCPF38_00112).
D-Ribose 5-phosphate => 5-Phospho-alpha-D-ribose 1-diphosphate. ATP + D-Ribose 5-phosphate <=> AMP + 5-Phospho-alpha-D-ribose 1-diphosphate (R01049, EC 2.7.6.1). Catalysed by ribose-phosphate pyrophosphokinase: prs (MCCPF38_00127).
L-Aspartate => L-Asparagine. ATP + L-Aspartate + Ammonia <=> AMP + Diphosphate + L-Asparagine (R00483, EC 6.3.1.1). Catalysed by aspartate--ammonia ligase: asnA (MCCPF38_00961).
Glycine <=> L-Serine. 5,10-Methylenetetrahydrofolate + Glycine + H2O <=> Tetrahydrofolate + L-Serine (R00945, EC 2.1.2.1). Catalysed by glycine hydroxymethyltransferase: glyA (MCCPF38_00097).
L-Serine => Pyruvate. L-Serine <=> Pyruvate + Ammonia (R00220, EC 4.3.1.19). Catalysed by threonine dehydratase: ilvA.

Name of this pathway: Biosynthesis of amino acids - Mycoplasma capricolum subsp. capripneumoniae F38
KEGG pathway mcap01230
Class: Pathway map

[Modules complete in this genome]
Glycolysis, core module involving three-carbon compounds (M00002)
PRPP biosynthesis, ribose-5P => PRPP (M00005)
